133 (SBRG/bigg_models): Transport, Inner Membrane (part 2 of 2)
Organism: an organism or community that the file does not name
320 reactions and 232 genes.

- ATP [cytosol] + Isethionic acid [periplasm] + H2O [cytosol] -> Phosphate [cytosol] + H+ [cytosol] + ADP [cytosol] + Isethionic acid [cytosol]. Isethionate transport via ABC system (periplasm), encoded by (ECH74115_0440 and ECH74115_0441 and ECH74115_0442) or (ECH74115_1098 and ECH74115_1095 and ECH74115_1096).
- ATP [cytosol] + KDO(2)-lipid IV(A) [cytosol] + H2O [cytosol] -> KDO(2)-lipid IV(A) [periplasm] + ADP [cytosol] + Phosphate [cytosol] + H+ [cytosol]. KDO(2)-lipid IV A transport via ABC system (periplasm), encoded by ECH74115_1075.
- H+ [periplasm] + L-Lactate [periplasm] <-> H+ [cytosol] + L-Lactate [cytosol]. L-LACt2rpp, encoded by ECH74115_4976.
- L-alanine-D-glutamate [periplasm] + H+ [periplasm] -> L-alanine-D-glutamate [cytosol] + H+ [cytosol]. L-alanyl-D-glutamate transport in via proton symport (periplasm), encoded by ECH74115_2346 or ECH74115_4843 or ECH74115_5646 or ECH74115_0799.
- L-alanine-L-glutamate [periplasm] + H+ [periplasm] -> H+ [cytosol] + L-alanine-L-glutamate [cytosol]. L-alanyl-L-glutamate transport in via proton symport (periplasm), encoded by ECH74115_2346 or ECH74115_4843 or ECH74115_5646 or ECH74115_0799.
- ATP [cytosol] + H2O [cytosol] + L-Leucine [periplasm] -> ADP [cytosol] + L-Leucine [cytosol] + H+ [cytosol] + Phosphate [cytosol]. L-leucine transport via ABC system (periplasm), encoded by (ECH74115_4770 and ECH74115_4772 and ECH74115_4774 and ECH74115_4780 and ECH74115_4773) or (ECH74115_4770 and ECH74115_4772 and ECH74115_4774 and ECH74115_4775 and ECH74115_4773).
- H+ [periplasm] + L-Leucine [periplasm] <-> H+ [cytosol] + L-Leucine [cytosol]. L-leucine reversible transport via proton symport (periplasm), encoded by ECH74115_0478.
- Lipoate [periplasm] + H+ [periplasm] -> H+ [cytosol] + Lipoate [cytosol]. Lipoate transport via proton symport (periplasm), no gene assigned.
- 2 H+ [periplasm] + D-Malate [periplasm] -> 2 H+ [cytosol] + D-Malate [cytosol]. D-Malate transport via proton symport (2 H) (periplasm), encoded by ECH74115_4892.
- ATP [cytosol] + Maltohexaose [periplasm] + H2O [cytosol] -> ADP [cytosol] + H+ [cytosol] + Maltohexaose [cytosol] + Phosphate [cytosol]. Maltohexaose transport via ABC system (periplasm), encoded by ECH74115_5515 and ECH74115_5514 and ECH74115_5513 and ECH74115_5516.
- ATP [cytosol] + Maltopentaose [periplasm] + H2O [cytosol] -> Maltopentaose [cytosol] + ADP [cytosol] + Phosphate [cytosol] + H+ [cytosol]. Maltopentaose transport via ABC system (periplasm), encoded by ECH74115_5515 and ECH74115_5514 and ECH74115_5513 and ECH74115_5516.
- ATP [cytosol] + Maltotriose [periplasm] + H2O [cytosol] -> ADP [cytosol] + Phosphate [cytosol] + H+ [cytosol] + Maltotriose [cytosol]. Maltotriose transport via ABC system (periplasm) (EC 3.6.3), encoded by ECH74115_5515 and ECH74115_5514 and ECH74115_5513 and ECH74115_5516.
- ATP [cytosol] + Maltotetraose [periplasm] + H2O [cytosol] -> Phosphate [cytosol] + ADP [cytosol] + H+ [cytosol] + Maltotetraose [cytosol]. Maltotetraose transport via ABC system (periplasm) (EC 3.6.3), encoded by ECH74115_5515 and ECH74115_5514 and ECH74115_5513 and ECH74115_5516.
- ATP [cytosol] + Maltose [periplasm] + H2O [cytosol] -> ADP [cytosol] + H+ [cytosol] + Phosphate [cytosol] + Maltose [cytosol]. Maltose transport via ABC system (periplasm) (EC 3.6.3.19), encoded by ECH74115_5515 and ECH74115_5514 and ECH74115_5513 and ECH74115_5516.
- Phosphoenolpyruvate [cytosol] + Maltose [periplasm] -> Maltose 6'-phosphate [cytosol] + Pyruvate [cytosol]. Maltose transport via PEP:Pyr PTS (periplasm), encoded by ECH74115_3648 and ECH74115_2333 and ECH74115_3646 and ECH74115_3647.
- D-Mannose 6-phosphate [periplasm] + 2 Phosphate [cytosol] -> 2 Phosphate [periplasm] + D-Mannose 6-phosphate [cytosol]. Mannose-6-phosphate transport via phosphate antiport (periplasm), encoded by ECH74115_5096.
- D-Mannose [periplasm] + Phosphoenolpyruvate [cytosol] -> Pyruvate [cytosol] + D-Mannose 6-phosphate [cytosol]. D-mannose transport via PEP:Pyr PTS (periplasm), encoded by ECH74115_2546 and ECH74115_2547 and ECH74115_2548 and ECH74115_3646 and ECH74115_3647.
- Methanol [periplasm] <-> Methanol [cytosol]. Methanol reversible transport via diffusion (periplasm), spontaneous (no gene).
- D-Methionine [periplasm] + ATP [cytosol] + H2O [cytosol] -> ADP [cytosol] + H+ [cytosol] + Phosphate [cytosol] + D-Methionine [cytosol]. D-methionine transport via ABC system (periplasm), encoded by ECH74115_0209 and ECH74115_0210 and ECH74115_0208.
- ATP [cytosol] + L-Methionine Sulfoxide [periplasm] + H2O [cytosol] -> ADP [cytosol] + L-Methionine Sulfoxide [cytosol] + H+ [cytosol] + Phosphate [cytosol]. L-methionine S-oxide transport via ABC system (periplasm), no gene assigned.
- L-methionine-R-sulfoxide [periplasm] + H2O [cytosol] + ATP [cytosol] -> H+ [cytosol] + ADP [cytosol] + Phosphate [cytosol] + L-methionine-R-sulfoxide [cytosol]. L-methionine R-oxide transport via ABC system (periplasm), no gene assigned.
- L-Methionine [periplasm] + ATP [cytosol] + H2O [cytosol] -> ADP [cytosol] + H+ [cytosol] + Phosphate [cytosol] + L-Methionine [cytosol]. L-methionine transport via ABC system (periplasm), encoded by ECH74115_0209 and ECH74115_0210 and ECH74115_0208.
- D-Mannitol [periplasm] + Phosphoenolpyruvate [cytosol] -> Pyruvate [cytosol] + D-Mannitol 1-phosphate [cytosol]. Mannitol transport via PEP:Pyr PTS (periplasm), encoded by ECH74115_4969 and ECH74115_3646 and ECH74115_3647.
- H+ [periplasm] + Mn2+ [periplasm] -> H+ [cytosol] + Mn2+ [cytosol]. Manganese (Mn+2) transport in via proton symport (periplasm), encoded by ECH74115_3623.
- methanesulfonate [periplasm] + H2O [cytosol] + ATP [cytosol] -> ADP [cytosol] + H+ [cytosol] + Phosphate [cytosol] + methanesulfonate [cytosol]. Methanesulfonate transport via ABC system (periplasm), encoded by ECH74115_1098 and ECH74115_1095 and ECH74115_1096.
- Nicotinate [periplasm] -> Nicotinate [cytosol]. Nicotinic acid uptake (periplasm), no gene assigned.
- NMN [periplasm] -> NMN [cytosol]. NMN permease (periplasm), encoded by ECH74115_0854.
- NMN [periplasm] + H2O [cytosol] -> Nicotinamide [cytosol] + H+ [cytosol] + alpha-D-Ribose 5-phosphate [cytosol]. NMN transport via NMN glycohydrolase (periplasm) (EC 3.2.2.14), no gene assigned.
- ATP [cytosol] + H2O [cytosol] + 1,2-didodecanoyl-sn-glycerol 3-phosphate [cytosol] -> ADP [cytosol] + H+ [cytosol] + Phosphate [cytosol] + 1,2-didodecanoyl-sn-glycerol 3-phosphate [periplasm]. Phosphatidate transport via ABC system (n-C12:0, periplasm), encoded by ECH74115_1075.
- 2 H+ [periplasm] + Orotate [periplasm] -> 2 H+ [cytosol] + Orotate [cytosol]. Orotate transport via proton symport (2 H) (periplasm), encoded by ECH74115_4892.
- H2O [cytosol] + ATP [cytosol] + 1,2-ditetradecanoyl-sn-glycerol 3-phosphate [cytosol] -> ADP [cytosol] + H+ [cytosol] + Phosphate [cytosol] + 1,2-ditetradecanoyl-sn-glycerol 3-phosphate [periplasm]. Phosphatidate transport via ABC system (n-C14:0, periplasm), encoded by ECH74115_1075.
- ATP [cytosol] + 1,2-ditetradec-7-enoyl-sn-glycerol 3-phosphate [cytosol] + H2O [cytosol] -> ADP [cytosol] + Phosphate [cytosol] + 1,2-ditetradec-7-enoyl-sn-glycerol 3-phosphate [periplasm] + H+ [cytosol]. Phosphatidate transport via ABC system (n-C14:1, periplasm), encoded by ECH74115_1075.
- ATP [cytosol] + H2O [cytosol] + 1,2-dihexadecanoyl-sn-glycerol 3-phosphate [cytosol] -> Phosphate [cytosol] + ADP [cytosol] + 1,2-dihexadecanoyl-sn-glycerol 3-phosphate [periplasm] + H+ [cytosol]. Phosphatidate transport via ABC system (n-C16:0, periplasm), encoded by ECH74115_1075.
- ATP [cytosol] + 1,2-dihexadec-9-enoyl-sn-glycerol 3-phosphate [cytosol] + H2O [cytosol] -> ADP [cytosol] + H+ [cytosol] + Phosphate [cytosol] + 1,2-dihexadec-9-enoyl-sn-glycerol 3-phosphate [periplasm]. Phosphatidate transport via ABC system (n-C16:1, periplasm), encoded by ECH74115_1075.
- ATP [cytosol] + 1,2-dioctadecanoyl-sn-glycerol 3-phosphate [cytosol] + H2O [cytosol] -> ADP [cytosol] + Phosphate [cytosol] + 1,2-dioctadecanoyl-sn-glycerol 3-phosphate [periplasm] + H+ [cytosol]. Phosphatidate transport via ABC system (n-C18:0, periplasm), encoded by ECH74115_1075.
- 1,2-dioctadec-11-enoyl-sn-glycerol 3-phosphate [cytosol] + H2O [cytosol] + ATP [cytosol] -> ADP [cytosol] + Phosphate [cytosol] + H+ [cytosol] + 1,2-dioctadec-11-enoyl-sn-glycerol 3-phosphate [periplasm]. Phosphatidate transport via ABC system (n-C18:1, periplasm), encoded by ECH74115_1075.
- H+ [periplasm] + Phenylacetaldehyde [periplasm] <-> H+ [cytosol] + Phenylacetaldehyde [cytosol]. Phenylacetaldehyde reversible transport via proton symport (periplasm), no gene assigned.
- ATP [cytosol] + phosphatidylethanolamine (didodecanoyl, n-C12:0) [cytosol] + H2O [cytosol] -> phosphatidylethanolamine (didodecanoyl, n-C12:0) [periplasm] + ADP [cytosol] + Phosphate [cytosol] + H+ [cytosol]. Phosphatidylethanolamine transport via ABC system (n-C12:0, periplasm), encoded by ECH74115_1075.
- ATP [cytosol] + phosphatidylethanolamine (ditetradecanoyl, n-C14:0) [cytosol] + H2O [cytosol] -> ADP [cytosol] + H+ [cytosol] + Phosphate [cytosol] + phosphatidylethanolamine (ditetradecanoyl, n-C14:0) [periplasm]. Phosphatidylethanolamine transport via ABC system (n-C14:0, periplasm), encoded by ECH74115_1075.
- ATP [cytosol] + H2O [cytosol] + phosphatidylethanolamine (ditetradec-7-enoyl, n-C14:1) [cytosol] -> ADP [cytosol] + H+ [cytosol] + Phosphate [cytosol] + phosphatidylethanolamine (ditetradec-7-enoyl, n-C14:1) [periplasm]. Phosphatidylethanolamine transport via ABC system (n-C14:1, periplasm), encoded by ECH74115_1075.
- ATP [cytosol] + phosphatidylethanolamine (dihexadecanoyl, n-C16:0) [cytosol] + H2O [cytosol] -> ADP [cytosol] + phosphatidylethanolamine (dihexadecanoyl, n-C16:0) [periplasm] + Phosphate [cytosol] + H+ [cytosol]. Phosphatidylethanolamine transport via ABC system (n-C16:0, periplasm), encoded by ECH74115_1075.
- ATP [cytosol] + H2O [cytosol] + phosphatidylethanolamine (dihexadec-9enoyl, n-C16:1) [cytosol] -> ADP [cytosol] + H+ [cytosol] + phosphatidylethanolamine (dihexadec-9enoyl, n-C16:1) [periplasm] + Phosphate [cytosol]. Phosphatidylethanolamine transport via ABC system (n-C16:1, periplasm), encoded by ECH74115_1075.
- phosphatidylethanolamine (dioctadecanoyl, n-C18:0) [cytosol] + ATP [cytosol] + H2O [cytosol] -> Phosphate [cytosol] + ADP [cytosol] + H+ [cytosol] + phosphatidylethanolamine (dioctadecanoyl, n-C18:0) [periplasm]. Phosphatidylethanolamine transport via ABC system (n-C18:0, periplasm), encoded by ECH74115_1075.
- phosphatidylethanolamine (dioctadec-11-enoyl, n-C18:1) [cytosol] + ATP [cytosol] + H2O [cytosol] -> ADP [cytosol] + H+ [cytosol] + Phosphate [cytosol] + phosphatidylethanolamine (dioctadec-11-enoyl, n-C18:1) [periplasm]. Phosphatidylethanolamine transport via ABC system (n-C18:1, periplasm), encoded by ECH74115_1075.
- ATP [cytosol] + Phosphatidylglycerol (didodecanoyl, n-C12:0) [cytosol] + H2O [cytosol] -> ADP [cytosol] + H+ [cytosol] + Phosphate [cytosol] + Phosphatidylglycerol (didodecanoyl, n-C12:0) [periplasm]. Phosphatidylglycerol transport via ABC system (n-C12:0, periplasm), encoded by ECH74115_1075.
- ATP [cytosol] + Phosphatidylglycerol (ditetradecanoyl, n-C14:0) [cytosol] + H2O [cytosol] -> ADP [cytosol] + Phosphatidylglycerol (ditetradecanoyl, n-C14:0) [periplasm] + Phosphate [cytosol] + H+ [cytosol]. Phosphatidylglycerol transport via ABC system (n-C14:0, periplasm), encoded by ECH74115_1075.
- ATP [cytosol] + Phosphatidylglycerol (ditetradec-7-enoyl, n-C14:1) [cytosol] + H2O [cytosol] -> Phosphatidylglycerol (ditetradec-7-enoyl, n-C14:1) [periplasm] + ADP [cytosol] + Phosphate [cytosol] + H+ [cytosol]. Phosphatidylglycerol transport via ABC system (n-C14:1, periplasm), encoded by ECH74115_1075.
- ATP [cytosol] + Phosphatidylglycerol (dihexadecanoyl, n-C16:0) [cytosol] + H2O [cytosol] -> ADP [cytosol] + Phosphatidylglycerol (dihexadecanoyl, n-C16:0) [periplasm] + Phosphate [cytosol] + H+ [cytosol]. Phosphatidylglycerol transport via ABC system (n-C16:0, periplasm), encoded by ECH74115_1075.
- ATP [cytosol] + Phosphatidylglycerol (dihexadec-9-enoyl, n-C16:1) [cytosol] + H2O [cytosol] -> ADP [cytosol] + Phosphate [cytosol] + H+ [cytosol] + Phosphatidylglycerol (dihexadec-9-enoyl, n-C16:1) [periplasm]. Phosphatidylglycerol transport via ABC system (n-C16:1, periplasm), encoded by ECH74115_1075.
- ATP [cytosol] + Phosphatidylglycerol (dioctadecanoyl, n-C18:0) [cytosol] + H2O [cytosol] -> ADP [cytosol] + H+ [cytosol] + Phosphate [cytosol] + Phosphatidylglycerol (dioctadecanoyl, n-C18:0) [periplasm]. Phosphatidylglycerol transport via ABC system (n-C18:0, periplasm), encoded by ECH74115_1075.
- ATP [cytosol] + Phosphatidylglycerol (dioctadec-11-enoyl, n-C18:1) [cytosol] + H2O [cytosol] -> ADP [cytosol] + H+ [cytosol] + Phosphate [cytosol] + Phosphatidylglycerol (dioctadec-11-enoyl, n-C18:1) [periplasm]. Phosphatidylglycerol transport via ABC system (n-C18:1, periplasm), encoded by ECH74115_1075.
- Phosphatidylglycerophosphate (didodecanoyl, n-C12:0) [cytosol] + ATP [cytosol] + H2O [cytosol] -> ADP [cytosol] + H+ [cytosol] + Phosphate [cytosol] + Phosphatidylglycerophosphate (didodecanoyl, n-C12:0) [periplasm]. Phosphatidylglycerophosphate transport via ABC system (n-C12:0, periplasm), encoded by ECH74115_1075.
- ATP [cytosol] + H2O [cytosol] + Phosphatidylglycerophosphate (ditetradecanoyl, n-C14:0) [cytosol] -> Phosphatidylglycerophosphate (ditetradecanoyl, n-C14:0) [periplasm] + H+ [cytosol] + ADP [cytosol] + Phosphate [cytosol]. Phosphatidylglycerophosphate transport via ABC system (n-C14:0, periplasm), encoded by ECH74115_1075.
- ATP [cytosol] + Phosphatidylglycerophosphate (ditetradec-7-enoyl, n-C14:1) [cytosol] + H2O [cytosol] -> ADP [cytosol] + H+ [cytosol] + Phosphate [cytosol] + Phosphatidylglycerophosphate (ditetradec-7-enoyl, n-C14:1) [periplasm]. Phosphatidylglycerophosphate transport via ABC system (n-C14:1, periplasm), encoded by ECH74115_1075.
- Phosphatidylglycerophosphate (dihexadecanoyl, n-C16:0) [cytosol] + ATP [cytosol] + H2O [cytosol] -> ADP [cytosol] + H+ [cytosol] + Phosphate [cytosol] + Phosphatidylglycerophosphate (dihexadecanoyl, n-C16:0) [periplasm]. Phosphatidylglycerophosphate transport via ABC system (n-C16:0, periplasm), encoded by ECH74115_1075.
- ATP [cytosol] + H2O [cytosol] + Phosphatidylglycerophosphate (dihexadec-9-enoyl, n-C16:1) [cytosol] -> ADP [cytosol] + H+ [cytosol] + Phosphate [cytosol] + Phosphatidylglycerophosphate (dihexadec-9-enoyl, n-C16:1) [periplasm]. Phosphatidylglycerophosphate transport via ABC system (n-C16:1, periplasm), encoded by ECH74115_1075.
- ATP [cytosol] + Phosphatidylglycerophosphate (dioctadecanoyl, n-C18:0) [cytosol] + H2O [cytosol] -> Phosphate [cytosol] + ADP [cytosol] + H+ [cytosol] + Phosphatidylglycerophosphate (dioctadecanoyl, n-C18:0) [periplasm]. Phosphatidylglycerophosphate transport via ABC system (n-C18:0, periplasm), encoded by ECH74115_1075.
- Phosphatidylglycerophosphate (dioctadec-11-enoyl, n-C18:1) [cytosol] + ATP [cytosol] + H2O [cytosol] -> ADP [cytosol] + Phosphatidylglycerophosphate (dioctadec-11-enoyl, n-C18:1) [periplasm] + H+ [cytosol] + Phosphate [cytosol]. Phosphatidylglycerophosphate transport via ABC system (n-C18:1, periplasm), encoded by ECH74115_1075.
- ATP [cytosol] + Protoheme [cytosol] + H2O [cytosol] -> ADP [cytosol] + Phosphate [cytosol] + H+ [cytosol] + Protoheme [periplasm]. Protoheme transport via ABC system (periplasm) (EC 3.6.3.41), encoded by ECH74115_3338 and ECH74115_3337 and ECH74115_3336 and ECH74115_3335 and ECH74115_3334.
- H+ [periplasm] + L-Phenylalanine [periplasm] <-> H+ [cytosol] + L-Phenylalanine [cytosol]. L-phenylalanine reversible transport via proton symport (periplasm), encoded by ECH74115_2084 or ECH74115_0118 or ECH74115_0657.
- Sodium [periplasm] + (R)-Pantothenate [periplasm] -> Sodium [cytosol] + (R)-Pantothenate [cytosol]. Pantothenate sodium symporter (periplasm), encoded by ECH74115_4575.
- Propanal [cytosol] <-> Propanal [periplasm]. Propanal transport via channel (periplasm), no gene assigned.
- Sodium [periplasm] + Propionate (n-C3:0) [periplasm] -> Propionate (n-C3:0) [cytosol] + Sodium [cytosol]. Na+/Propionate symporter (periplasm), encoded by ECH74115_1253.
- H+ [periplasm] + Phenylpropanoate [periplasm] <-> H+ [cytosol] + Phenylpropanoate [cytosol]. 3-phenylpropionate transport via proton symport, reversible (periplasm), encoded by ECH74115_3767.
- ATP [cytosol] + L-Prolinylglycine [periplasm] + H2O [cytosol] -> ADP [cytosol] + H+ [cytosol] + Phosphate [cytosol] + L-Prolinylglycine [cytosol]. L-Prolinylglycine (Pro-Gly) transport via ABC system (periplasm), encoded by ECH74115_4912 and ECH74115_4911 and ECH74115_4910 and ECH74115_4909 and ECH74115_4908.
- ATP [cytosol] + L-Proline [periplasm] + H2O [cytosol] -> ADP [cytosol] + H+ [cytosol] + L-Proline [cytosol] + Phosphate [cytosol]. L-proline transport via ABC system (periplasm), encoded by ECH74115_3921 and ECH74115_3922 and ECH74115_3923.
- L-Proline [periplasm] + H+ [periplasm] <-> L-Proline [cytosol] + H+ [cytosol]. L-proline reversible transport via proton symport (periplasm), encoded by ECH74115_5624.
- L-Proline [periplasm] + Sodium [periplasm] -> L-Proline [cytosol] + Sodium [cytosol]. Na+/Proline-L symporter (periplasm), encoded by ECH74115_1253.
- psicoselysine [periplasm] + H+ [periplasm] -> H+ [cytosol] + psicoselysine [cytosol]. Psicoselysine transport via proton symport (periplasm), encoded by ECH74115_4682.
- H2O [cytosol] + ATP [cytosol] + Putrescine [periplasm] -> Phosphate [cytosol] + ADP [cytosol] + H+ [cytosol] + Putrescine [cytosol]. Putrescine transport via ABC system (periplasm) (EC 3.6.3.31), encoded by (ECH74115_1010 and ECH74115_1011 and ECH74115_1012 and ECH74115_1013) or (ECH74115_1567 and ECH74115_1566 and ECH74115_1502 and ECH74115_1501) or (ECH74115_2045 and ECH74115_2046 and ECH74115_2047 and ECH74115_2048).
- Ornithine [cytosol] + Putrescine [periplasm] <-> Putrescine [cytosol] + Ornithine [periplasm]. Putrescine/ornithine antiporter (periplasm), encoded by ECH74115_0784.
- Ornithine [cytosol] + L-Arginine [periplasm] <-> L-Arginine [cytosol] + Ornithine [periplasm]. Arginine/ornithine antiporter (periplasm), encoded by ECH74115_2315.
- L-Arginine [periplasm] + Agmatine [cytosol] <-> L-Arginine [cytosol] + Agmatine [periplasm]. Arginine/agmatine antiport (periplasm), encoded by ECH74115_5628.
- L-Arginine [cytosol] + H+ [periplasm] -> L-Arginine [periplasm] + H+ [cytosol]. L-arginine transport out via proton antiport (cytoplasm to periplasm), encoded by ECH74115_4220.
- ATP [cytosol] + L-Arginine [periplasm] + H2O [cytosol] -> L-Arginine [cytosol] + ADP [cytosol] + H+ [cytosol] + Phosphate [cytosol]. L-arginine transport via ABC system (periplasm) (EC 3.6.3.21), encoded by (ECH74115_3450 and ECH74115_3447 and ECH74115_3446 and ECH74115_3448) or (ECH74115_1023 and ECH74115_1019 and ECH74115_1021 and ECH74115_1024 and ECH74115_1022).
- Ornithine [periplasm] + ATP [cytosol] + H2O [cytosol] -> Phosphate [cytosol] + ADP [cytosol] + H+ [cytosol] + Ornithine [cytosol]. Ornithine transport via ABC system (periplasm) (EC 3.6.3.21), encoded by ECH74115_3450 and ECH74115_3447 and ECH74115_3446 and ECH74115_3448.
- Putrescine [periplasm] + H+ [periplasm] -> H+ [cytosol] + Putrescine [cytosol]. Putrescine transport in via proton symport, encoded by ECH74115_1938 or ECH74115_0784.
- Pyridoxamine [periplasm] -> Pyridoxamine [cytosol]. Pyridoxamine import, no gene assigned.
- Pyridoxine [periplasm] -> Pyridoxine [cytosol]. Pyridoxine import, no gene assigned.
- Pyridoxal [periplasm] -> Pyridoxal [cytosol]. Pyridoxal import, no gene assigned.
- Quinate [periplasm] <-> Quinate [cytosol]. Quinate transport (periplasm), no gene assigned.
- ATP [cytosol] + D-Ribose [periplasm] + H2O [cytosol] -> ADP [cytosol] + Phosphate [cytosol] + D-Ribose [cytosol] + H+ [cytosol]. D-ribose transport via ABC system (periplasm) (EC 3.6.3.17), encoded by (ECH74115_5750 and ECH74115_5745 and ytfR and ECH74115_5749) or (ECH74115_5185 and ECH74115_5187 and ECH74115_5186 and ECH74115_5184).
- L-Serine [periplasm] + H+ [periplasm] <-> L-Serine [cytosol] + H+ [cytosol]. L-serine reversible transport via proton symport (periplasm), encoded by ECH74115_4060 or ECH74115_4429.
- Sodium [periplasm] + L-Serine [periplasm] -> L-Serine [cytosol] + Sodium [cytosol]. L-serine via sodium symport (periplasm), encoded by ECH74115_4404.
- H+ [periplasm] + Shikimate [periplasm] -> H+ [cytosol] + Shikimate [cytosol]. Shikimate transport in via proton symport (periplasm), encoded by ECH74115_2823.
- Phosphoenolpyruvate [cytosol] + Sucrose [periplasm] -> Sucrose 6-phosphate [cytosol] + Pyruvate [cytosol]. Sucrose transport via PEP:Pyr  (periplasm), encoded by ECH74115_3648 and ECH74115_3659 and ECH74115_3646 and ECH74115_3647.
- sulfoacetate [periplasm] + ATP [cytosol] + H2O [cytosol] -> ADP [cytosol] + Phosphate [cytosol] + H+ [cytosol] + sulfoacetate [cytosol]. Sulfoacetate transport via ABC system (periplasm), encoded by ECH74115_1098 and ECH74115_1095 and ECH74115_1096.
- 3 H+ [periplasm] + D-tartrate [periplasm] -> 3 H+ [cytosol] + D-tartrate [cytosol]. D-tartrate transport via proton symport (3 H) (periplasm), encoded by ECH74115_5637.
- ATP [cytosol] + Taurine [periplasm] + H2O [cytosol] -> ADP [cytosol] + Phosphate [cytosol] + Taurine [cytosol] + H+ [cytosol]. Taurine transport via ABC system (periplasm) (EC 3.6.3.36), encoded by ECH74115_0440 and ECH74115_0441 and ECH74115_0442.
- protein disulfide isomerase II (oxidized) [periplasm] + fused thiol:disulfide interchange protein (reduced) [cytosol] -> protein disulfide isomerase II (reduced) [periplasm] + fused thiol:disulfide interchange protein (oxidized) [cytosol]. Thiol:disulfide reductase (DsbC), encoded by ECH74115_4184 and ECH74115_5652.
- periplasmic disulfide isomerase/thiol-disulphide oxidase (oxidized) [periplasm] + fused thiol:disulfide interchange protein (reduced) [cytosol] -> periplasmic disulfide isomerase/thiol-disulphide oxidase (reduced) [periplasm] + fused thiol:disulfide interchange protein (oxidized) [cytosol]. Thiol:disulfide reductase (DsbG), encoded by ECH74115_5652 and ECH74115_0690.
- H+ [periplasm] + Thymidine [periplasm] -> Thymidine [cytosol] + H+ [cytosol]. Thymidine transport in via proton symport (periplasm), encoded by ECH74115_3624 or ECH74115_4268.
- Thiamin [periplasm] + ATP [cytosol] + H2O [cytosol] -> Phosphate [cytosol] + ADP [cytosol] + H+ [cytosol] + Thiamin [cytosol]. Thiamine transport via ABC system (periplasm), encoded by ECH74115_0073 and ECH74115_0072 and ECH74115_0071.
- H+ [periplasm] + Thymine [cytosol] -> H+ [cytosol] + Thymine [periplasm]. Thymine transport out via proton antiport (periplasm), no gene assigned.
- Phosphoenolpyruvate [cytosol] + Trehalose [periplasm] -> alpha,alpha'-Trehalose 6-phosphate [cytosol] + Pyruvate [cytosol]. Trehalose transport via PEP:Pyr PTS (periplasm) (EC 2.7.1.69), encoded by ECH74115_3648 and ECH74115_3646 and ECH74115_3647 and ECH74115_5762.
- H+ [periplasm] + L-Tryptophan [periplasm] <-> H+ [cytosol] + L-Tryptophan [cytosol]. L-tryptophan reversible transport via proton symport (periplasm), encoded by ECH74115_4480 or ECH74115_5140 or ECH74115_2084 or ECH74115_0118.
- H+ [periplasm] + L-Tyrosine [periplasm] <-> L-Tyrosine [cytosol] + H+ [cytosol]. L-tyrosine reversible transport via proton symport (periplasm), encoded by ECH74115_2084 or ECH74115_2647 or ECH74115_0118 or ECH74115_0657.
- Uracil [periplasm] + H+ [periplasm] -> Uracil [cytosol] + H+ [cytosol]. Uracil transport in via proton symport (periplasm), encoded by ECH74115_3719.
- Uracil [periplasm] + H+ [periplasm] <-> H+ [cytosol] + Uracil [cytosol]. URAt2rpp, encoded by ECH74115_1243.
- Urea [periplasm] <-> Urea [cytosol]. Urea transport via facilitate diffusion (periplasm), encoded by ECH74115_5382.
- Uridine [periplasm] + H+ [periplasm] -> H+ [cytosol] + Uridine [cytosol]. Uridine transport in via proton symport (periplasm), encoded by ECH74115_3624 or ECH74115_4268.
- ATP [cytosol] + H2O [cytosol] + L-Valine [periplasm] -> L-Valine [cytosol] + ADP [cytosol] + Phosphate [cytosol] + H+ [cytosol]. L-valine transport via ABC system (periplasm), encoded by ECH74115_4770 and ECH74115_4772 and ECH74115_4774 and ECH74115_4780 and ECH74115_4773.
- L-Valine [periplasm] + H+ [periplasm] <-> H+ [cytosol] + L-Valine [cytosol]. L-valine reversible transport via proton symport (periplasm), encoded by ECH74115_0478 or (ECH74115_3927 and ECH74115_3926).
- Xanthine [periplasm] + H+ [periplasm] -> Xanthine [cytosol] + H+ [cytosol]. Xanthine transport in via proton symport (periplasm), encoded by ECH74115_5027 or ECH74115_4172.
- Xanthine [periplasm] <-> Xanthine [cytosol]. Xanthine reversible transport (periplasm), no gene assigned.
- ATP [cytosol] + D-Xylose [periplasm] + H2O [cytosol] -> ADP [cytosol] + D-Xylose [cytosol] + Phosphate [cytosol] + H+ [cytosol]. D-xylose transport via ABC system (periplasm), encoded by ECH74115_4942 and ECH74115_4943 and ECH74115_4944.
- D-Xylose [periplasm] + H+ [periplasm] -> D-Xylose [cytosol] + H+ [cytosol]. D-xylose transport in via proton symport (periplasm), encoded by ECH74115_5512.
- H+ [periplasm] + Hexanoate (n-C6:0) [periplasm] <-> H+ [cytosol] + Hexanoate (n-C6:0) [cytosol]. Hexanoate transport via proton symport, reversible (periplasm), no gene assigned.
- 4-Hydroxy-L-threonine [periplasm] + H+ [periplasm] <-> 4-Hydroxy-L-threonine [cytosol] + H+ [cytosol]. 4-hydroxy-L-threonine transport, encoded by ECH74115_4429.
- H+ [periplasm] + 1-deoxy-D-xylulose [periplasm] -> H+ [cytosol] + 1-deoxy-D-xylulose [cytosol]. 1-deoxy-d-xyluose transport, no gene assigned.
- Phosphoenolpyruvate [cytosol] + N-Acetyl-D-galactosamine [periplasm] -> N Acetyl D galactosamine 6 phosphate [cytosol] + Pyruvate [cytosol]. N-Acetyl-D-galactosamine transport via PEP:Pyr PTS  (periplasm), encoded by ECH74115_4447 and ECH74115_4448 and ECH74115_4449 and ECH74115_4450 and ECH74115_4451.
- ATP [cytosol] + H2O [cytosol] + L-Arabinose [periplasm] -> ADP [cytosol] + H+ [cytosol] + Phosphate [cytosol] + L-Arabinose [cytosol]. L-arabinose transport via ABC system (periplasm) (EC 3.6.3.17), encoded by ECH74115_2637 and ECH74115_2636 and ECH74115_2635.
- H+ [periplasm] + L-Arabinose [periplasm] <-> H+ [cytosol] + L-Arabinose [cytosol]. L-arabinose transport via proton symport (periplasm), encoded by ECH74115_4110.
- H+ [periplasm] + L-Arabinose [cytosol] -> H+ [cytosol] + L-Arabinose [periplasm]. L-arabinose transport via proton antiport (periplasm), encoded by ECH74115_2142.
- L-Lysine [periplasm] + H+ [periplasm] + 1,5-Diaminopentane [cytosol] -> L-Lysine [cytosol] + H+ [cytosol] + 1,5-Diaminopentane [periplasm]. Lysine/Cadaverine antiporter (periplasm), encoded by ECH74115_5648.
- L-Lysine [cytosol] + H+ [periplasm] -> H+ [cytosol] + L-Lysine [periplasm]. L-lysine transport out via proton antiport (cytoplasm to periplasm), encoded by ECH74115_4220.
- ATP [cytosol] + L-Lysine [periplasm] + H2O [cytosol] -> ADP [cytosol] + Phosphate [cytosol] + H+ [cytosol] + L-Lysine [cytosol]. L-lysine transport via ABC system (periplasm) (EC 3.6.3.21), encoded by ECH74115_3450 and ECH74115_3447 and ECH74115_3446 and ECH74115_3448.
- H+ [periplasm] + L-Lysine [periplasm] -> H+ [cytosol] + L-Lysine [cytosol]. L-lysine transport in via proton symport (periplasm), encoded by ECH74115_3292.
- Citrate [cytosol] + H+ [periplasm] -> H+ [cytosol] + Citrate [periplasm]. Citrate transport out via proton antiport (periplasm), no gene assigned.
- Citrate [periplasm] + Succinate [cytosol] -> Succinate [periplasm] + Citrate [cytosol]. Citrate transport via succinate antiport (periplasm), encoded by ECH74115_0700.
- 2 H+ [periplasm] + Succinate [periplasm] -> Succinate [cytosol] + 2 H+ [cytosol]. Succinate transport via proton symport (2 H) (periplasm), encoded by ECH74115_4892.
- Succinate [cytosol] + L-Aspartate [periplasm] -> L-Aspartate [cytosol] + Succinate [periplasm]. Succinate:aspartate antiporter (periplasm), encoded by ECH74115_5654 or ECH74115_5637 or ECH74115_0709. Closed in the default model.
- Succinate [periplasm] + 3 H+ [periplasm] -> 3 H+ [cytosol] + Succinate [cytosol]. Succintate transport via proton symport (3 H) (periplasm), encoded by ECH74115_5637 or ECH74115_5654.
- Succinate [cytosol] + H+ [periplasm] -> H+ [cytosol] + Succinate [periplasm]. Succinate transport out via proton antiport (periplasm), no gene assigned.
- Succinate [cytosol] + L-tartrate [periplasm] <-> L-tartrate [cytosol] + Succinate [periplasm]. Tartrate/succinate antiporter (periplasm), encoded by ECH74115_4375.
- Fumarate [periplasm] + Succinate [cytosol] -> Fumarate [cytosol] + Succinate [periplasm]. Succinate:fumarate antiporter (periplasm), encoded by ECH74115_5637 or ECH74115_0709 or ECH74115_5654. Closed in the default model.
- Succinate [cytosol] + L-Malate [periplasm] -> Succinate [periplasm] + L-Malate [cytosol]. Succinate:malate antiporter (periplasm), encoded by ECH74115_5654 or ECH74115_5637 or ECH74115_0709. Closed in the default model.
- L-Malate [cytosol] + H+ [periplasm] -> H+ [cytosol] + L-Malate [periplasm]. L-malate transport out via proton antiport (periplasm), no gene assigned.
- 2 H+ [periplasm] + L-Malate [periplasm] -> L-Malate [cytosol] + 2 H+ [cytosol]. Malate transport via proton symport (2 H) (periplasm), encoded by ECH74115_4892.
- 3 H+ [periplasm] + L-Malate [periplasm] -> L-Malate [cytosol] + 3 H+ [cytosol]. Malate transport via proton symport (3 H) (periplasm), encoded by ECH74115_5637 or ECH74115_5654.
- Succinate [cytosol] + D-tartrate [periplasm] -> Succinate [periplasm] + D-tartrate [cytosol]. Succinate:D-tartrate antiporter (periplasm), encoded by ECH74115_5637. Closed in the default model.
- ATP [cytosol] + D-Carnitine [periplasm] + H2O [cytosol] -> ADP [cytosol] + D-Carnitine [cytosol] + Phosphate [cytosol] + H+ [cytosol]. D-carnitine transport via ABC system (periplasm), encoded by ECH74115_3921 and ECH74115_3922 and ECH74115_3923.
- H+ [periplasm] + D-Carnitine [periplasm] <-> H+ [cytosol] + D-Carnitine [cytosol]. D-carnitine outward transport (H+ antiport), encoded by ECH74115_5624.
- D-Carnitine [cytosol] + L-Carnitine [periplasm] -> D-Carnitine [periplasm] + L-Carnitine [cytosol]. L-carnitine/D-carnitine antiporter (periplasm), encoded by ECH74115_0044.
- L-Cysteine [cytosol] + ATP [cytosol] + H2O [cytosol] -> ADP [cytosol] + L-Cysteine [periplasm] + H+ [cytosol] + Phosphate [cytosol]. L-cysteine export via ABC system (cytoplasm to periplasm) (EC 3.6.3.21), encoded by ECH74115_1048 and ECH74115_1049.
- L-Cysteine [periplasm] + ATP [cytosol] + H2O [cytosol] -> ADP [cytosol] + H+ [cytosol] + L-Cysteine [cytosol] + Phosphate [cytosol]. L-cysteine uptake via ABC system (periplasm) (EC 3.6.3.21), no gene assigned.
- L-Cysteine [cytosol] -> L-Cysteine [periplasm]. L-cysteine export via facilitated transport, encoded by ECH74115_3815 or ECH74115_2147.
- Formate [periplasm] + H+ [periplasm] -> Formate [cytosol] + H+ [cytosol]. Formate transport via proton symport (uptake only, periplasm), encoded by ECH74115_1065 or ECH74115_3714.
- Formate [cytosol] -> Formate [periplasm]. Formate transport via diffusion (cytoplasm to periplasm), encoded by ECH74115_1065 or ECH74115_3714.
- ATP [cytosol] + Reduced glutathione [cytosol] + H2O [cytosol] -> Reduced glutathione [periplasm] + ADP [cytosol] + Phosphate [cytosol] + H+ [cytosol]. Glutathione export via ABC system (cytoplasm to periplasm), encoded by ECH74115_1048 and ECH74115_1049.
- Reduced glutathione [periplasm] + ATP [cytosol] + H2O [cytosol] -> ADP [cytosol] + H+ [cytosol] + Phosphate [cytosol] + Reduced glutathione [cytosol]. Reduced glutathione via ABC system (periplasm), encoded by ECH74115_0980 and ECH74115_0981 and ECH74115_0982 and ECH74115_0983.
- Lactose [cytosol] + H+ [periplasm] -> Lactose [periplasm] + H+ [cytosol]. Lactose transport via proton aniport (periplasm), encoded by ECH74115_3308 or ECH74115_2142.
- Lactose [periplasm] + H+ [periplasm] <-> H+ [cytosol] + Lactose [cytosol]. Lactose transport via proton symport (periplasm), encoded by ECH74115_0416.
- H+ [periplasm] + Melibiose [periplasm] -> H+ [cytosol] + Melibiose [cytosol]. Melibiose transport in via symport (periplasm), encoded by ECH74115_5634.
- Melibiose [cytosol] + H+ [periplasm] -> Melibiose [periplasm] + H+ [cytosol]. Melibiose transport in via antiport (periplasm), encoded by ECH74115_2142.
- ATP [cytosol] + H2O [cytosol] + Spermidine [periplasm] -> ADP [cytosol] + Spermidine [cytosol] + Phosphate [cytosol] + H+ [cytosol]. Spermidine transport via ABC system (periplasm) (EC 3.6.3.31), encoded by (ECH74115_1567 and ECH74115_1566 and ECH74115_1502 and ECH74115_1501) or (ECH74115_2045 and ECH74115_2046 and ECH74115_2047 and ECH74115_2048).
- H+ [periplasm] + Spermidine [cytosol] -> H+ [cytosol] + Spermidine [periplasm]. Spermidine transport out via proton antiport (periplasm), encoded by ECH74115_2309 and ECH74115_2310.
- ATP [cytosol] + H2O [cytosol] + L-Threonine [periplasm] -> L-Threonine [cytosol] + ADP [cytosol] + H+ [cytosol] + Phosphate [cytosol]. L-threonine transport via ABC system (periplasm), encoded by ECH74115_4770 and ECH74115_4772 and ECH74115_4774 and ECH74115_4780 and ECH74115_4773.
- L-Threonine [cytosol] + H+ [periplasm] -> H+ [cytosol] + L-Threonine [periplasm]. L-threonine efflux transport via proton antiport (periplasm), encoded by ECH74115_0962 or ECH74115_5264.
- H+ [periplasm] + L-Threonine [periplasm] <-> H+ [cytosol] + L-Threonine [cytosol]. L-threonine reversible transport via proton symport (periplasm), encoded by ECH74115_4429.
- L-Threonine [periplasm] + Sodium [periplasm] -> Sodium [cytosol] + L-Threonine [cytosol]. L-threonine  via sodium symport (periplasm), encoded by ECH74115_4404.
- H+ [periplasm] + D-Arabinose [cytosol] -> D-Arabinose [periplasm] + H+ [cytosol]. D-arabinose transport via proton antiport (periplasm), encoded by ECH74115_2142.
- H+ [periplasm] + D-Arabinose [periplasm] <-> H+ [cytosol] + D-Arabinose [cytosol]. D-arabinose transport via proton symport (periplasm), encoded by ECH74115_4110.
- ATP [cytosol] + H2O [cytosol] + D-Arabinose [periplasm] -> ADP [cytosol] + H+ [cytosol] + Phosphate [cytosol] + D-Arabinose [cytosol]. D-arabinose transport via ABC system (periplasm), encoded by ECH74115_2637 and ECH74115_2636 and ECH74115_2635.